One subsystem of agita_genomic (mishakula-group/Dechloromonas_agitata_GSM), a genome-scale metabolic model of an organism or community that the file does not name: 6 reactions and 2 genes.

reaction | equation | compartment | EC | gene rule | PMID
Uroporphyrinogen-III carboxy-lyase | 4 H+-c0 + UroporphyrinogenIII-c0 => 4 CO2-c0 + CoproporphyrinogenIII-c0 | cytosol | 4.1.1.37 | NZ_KI912532_1_848240_847203 | -
Coproporphyrinogen:oxygen oxidoreductase(decarboxylating) | 2 H+-c0 + O2-c0 + CoproporphyrinogenIII-c0 => 2 H2O-c0 + 2 CO2-c0 + ProtoporphyrinogenIX-c0 | cytosol | 1.3.3.3 | NZ_KI912532_1_1439519_1438626 | -
Protoporphyrinogen-IX:oxygen oxidoreductase | 3 O2-c0 + 2 ProtoporphyrinogenIX-c0 => 6 H2O-c0 + 2 Protoporphyrin-c0 | cytosol | 1.3.3.4 | - | -
protoporphyrinogen oxidase (aerobic) | 1.5 O2-c0 + ProtoporphyrinogenIX-c0 => 3 H2O-c0 + Protoporphyrin-c0 | cytosol | 1.3.3.4 | - | -
protoporphyrinogen oxidase (anaerobic) | 3 Fumarate-c0 + ProtoporphyrinogenIX-c0 => 3 Succinate-c0 + Protoporphyrin-c0 | cytosol | 1.3.3.4 | - | -
coproporphyrinogen oxidase | 2 H+-c0 + 2 O2-c0 + CoproporphyrinogenIII-c0 => 2 CO2-c0 + 2 H2O2-c0 + ProtoporphyrinogenIX-c0 | cytosol | 1.3.3.3 | NZ_KI912532_1_1439519_1438626 | -

Genes: NZ_KI912532_1_848240_847203, NZ_KI912532_1_1439519_1438626

Subsystem: heme b biosynthesis I (aerobic)